guanosine nucleotides degradation III in an organism or community that the file does not name
Subsystem of output_orthofinder_from_IAI1 (PaulineGHG/aucomana), a genome-scale metabolic model of an organism or community that the file does not name. It holds 4 reactions and 6 genes.

1. bifunctional UDP-sugar hydrolase and 5'-nucleotidase (RXN-7609)
   GMP + H2O → guanosine + phosphate  (cytosol)
   Genes: (CP000802_1_0718) or (CP000802_1_0557)

2. purine-nucleoside phosphorylase (RXN0-5199)
   guanosine + phosphate ⇌ guanine + α-D-ribose-1-phosphate  (cytosol)
   Genes: CP000802_1_4617

3. guanine deaminase (GUANINE-DEAMINASE-RXN)
   H+ + H2O + guanine → ammonium + xanthine  (cytosol)
   Genes: CP000802_1_3038

4. xanthine dehydrogenase (RXN0-901)
   xanthine + H2O + NAD+ ⇌ urate + NADH + H+  (cytosol)
   Genes: (CP000802_1_3021) or (CP000802_1_3022)